AGORA2 Acinetobacter radioresistens TG02010: Atrazine degradation
Organism: Acinetobacter radioresistens TG02010
4 reactions and 6 genes.

- Biuret + Water ⇌ Allophanate + Ammonium in the cytosol. biuret amidohydrolase, encoded by B802_RS0113190 or WP_005026415.1 or def [WP_005017251.1] or B802_RS0101665.
- Biuret + Water + proton ⇌ Carbon dioxide + Ammonium + Urea in the cytosol. Biuret amidohydrolase, encoded by B802_RS0113190 or B802_RS0101665 or WP_005026415.1 or def [WP_005017251.1].
- Water + proton + Hydroxyatrazine ⇌ Ethylamine + N-Isopropylammelide in the cytosol. 4-(Ethylamino)-2-hydroxy-6-(isopropylamino)-1,3,5-triazine ethylaminohydrolase, encoded by WP_005027657.1 or B802_RS0107270.
- 2-Chloro-4-hydroxy-6-amino-1,3,5-triazine + Water ⇌ Hydrochloric Acid + Ammelide in the cytosol. 4-(Ethylamino)-2-hydroxy-6-(isopropylamino)-1,3,5-triazine ethylaminohydrolase, encoded by WP_005027657.1 or B802_RS0107270.